Cardiolipin Biosynthesis CL(10:0/15:0/16:0/29:0) (SMP0004012, PW004810)

Organism: Saccharomyces cerevisiae
Category: Metabolite Pathway / Metabolic

Description:
The biosynthesis of cardiolipin (CL) begins in the endoplasmic reticulum. Glycerone phosphate interacts with an NADPH resulting in the release of NADP and glycerol 3-phosphate. Glycerol 3-phosphate reacts with glycerol-3-phosphate O-acyltransferase resulting in the release of 1-acyl-sn-glycerol 3-phosphate (lysophosphatidic acid or LysoPA). The resulting compound reacts with an acyl-CoA via lysophosphatidate acyltransferase, resulting in the release of a phosphatidic acid (PA or 1,2-diacyl-sn-glycerol 3-phosphate). Phosphatidic acid is transported to the mitochondrial outer membrane. Once in, it gets transported into the mitochondrial inner membrane. The phosphatidic acid reacts with cytidine triphosphate through a phosphatidate cytidyltransferase resulting in the release of a CDP-diacylglycerol (CDP-DG). The resulting compound reacts with a glycerol 3-phosphate through a CDP-diacylglycerol-glycerol-3-phosphate 3-phosphatidyltransferase resulting in the release of cytidine monophosphate and phosphatidylglycerophosphate (PGP). PGP reacts with phosphatidylglycerophosphatase GEP4 resulting in the release of phosphatidylglycerol (PG). PG reacts with a CDP-DG through a cardiolipin synthase resulting in the release of CL and cytidine monophosphate. Cardiolipin remodelling begins with the removal of an acyl chain to form 1-monolysocardiolipin (1-MLCL) via the lipase Cld1p. This is followed by the enzyme Taz1p transferring an acyl chain from a phospholipid (e.g. phosphatidylcholine) to reform cardiolipin.

Proteins:
Glycerol-3-phosphate O-acyltransferase 2 (GPT2, P36148); Glycerol-3-phosphate O-acyltransferase 1 (SCT1, P32784); acyl-CoA:lyso-phospholipid acyltransferase (ALE1, Q08548); Probable 1-acyl-sn-glycerol-3-phosphate acyltransferase (SLC1, P33333); Lipase 4 (TGL4, P36165); Lysophosphatidic acid:oleoyl-CoA acyltransferase 1 (LOA1, Q06508); Lipase 5 (TGL5, Q12043); CDP-diacylglycerol--glycerol-3-phosphate 3-phosphatidyltransferase (PGS1, P25578); Phosphatidate cytidylyltransferase, mitochondrial (TAM41, P53230); Phosphatidylglycerophosphatase GEP4, mitochondrial (GEP4, P38812); Protein UPS1, mitochondrial (UPS1, Q05776); Mitochondrial distribution and morphology protein 34 (MDM34, P53083); Phosphatidate cytidylyltransferase (CDS1, P38221); Mitochondrial distribution and morphology protein 35 (MDM35, O60200); Maintenance of mitochondrial morphology protein 1 (MMM1, P41800); Mitochondrial distribution and morphology protein 10 (MDM10, P18409); Mitochondrial distribution and morphology protein 12 (MDM12, Q92328); Cardiolipin synthase (CMP-forming) (CRD1, Q07560); lipase Cldp1 (CENPK1137D_3078, N1P9W4); transacylase Taz1p (CENPK1137D_1833, N1NWI7)

Metabolites:
(2E)-Hexadecenoyl-CoA; 1-MLCL(0:0/16:0/16:0/16:0); 1-palmitoylglycerol 3-phosphate; 2-MLCL(16:0/16:0/16:0/0:0); CDP-DG(10:0/15:0); CDP-DG(16:0/29:0); CL(10:0/15:0/16:0/29:0); Coenzyme A; Cytidine monophosphate; Cytidine triphosphate; Glycerol 3-phosphate; Glycerone phosphate; Hydrogen Ion; NADP; NADPH; PA(10:0/15:0); PG(16:0/16:0); PGP(16:0/16:0); Palmityl-CoA; Phosphate; Pyrophosphate; Water

Reactions:
1. Hydrogen Ion + Glycerone phosphate + NADPH => NADP + Glycerol 3-phosphate
2. (2E)-Hexadecenoyl-CoA + Glycerol 3-phosphate => Coenzyme A + 1-palmitoylglycerol 3-phosphate; catalyst: Glycerol-3-phosphate O-acyltransferase (GPT2, SCT1)
3. Palmityl-CoA + 1-palmitoylglycerol 3-phosphate => Coenzyme A + PA(10:0/15:0); catalyst: oleoyl-CoA: lysophosphatidate acyltransferase (LOA1, ALE1, TGL4, SLC1, TGL5)
4. Transport: PA(10:0/15:0) [Endoplasmic Reticulum] => PA(10:0/15:0) [Mitochondrial Outer Membrane]; transporter: ERMES COMPLEX (MMM1, MDM12, MDM10, MDM34)
5. Transport: PA(10:0/15:0) [Mitochondrial Outer Membrane] => PA(10:0/15:0) [Inner Membrane]; transporter: Ups1/Mdm35p heterodimer (UPS1, MDM35)
6. PA(10:0/15:0) + Cytidine triphosphate + Hydrogen Ion => CDP-DG(10:0/15:0) + Pyrophosphate; catalyst: Phosphatidate cytidylyltransferase (CDS1, TAM41); EC 2.7.7.41
7. CDP-DG(10:0/15:0) + Glycerol 3-phosphate => Cytidine monophosphate + PGP(16:0/16:0) + Hydrogen Ion; catalyst: CDP-diacylglycerol--glycerol-3-phosphate 3-phosphatidyltransferase (PGS1); EC 2.7.8.5
8. Water + PGP(16:0/16:0) => PG(16:0/16:0) + Phosphate; catalyst: Phosphatidylglycerophosphatase GEP4, mitochondrial (GEP4); EC 3.1.3.27
9. PG(16:0/16:0) + CDP-DG(16:0/29:0) => Cytidine monophosphate + Hydrogen Ion + CL(10:0/15:0/16:0/29:0); catalyst: Cardiolipin synthase (CMP-forming) (CRD1); EC 2.7.8.41
10. CL(10:0/15:0/16:0/29:0) => CL(10:0/15:0/16:0/29:0) (the change is not specified)
11. CL(10:0/15:0/16:0/29:0) => 1-MLCL(0:0/16:0/16:0/16:0); catalyst: lipase Cldp1 (CENPK1137D_3078)
12. 1-MLCL(0:0/16:0/16:0/16:0) => 2-MLCL(16:0/16:0/16:0/0:0)
13. 2-MLCL(16:0/16:0/16:0/0:0) => 2-MLCL(16:0/16:0/16:0/0:0) (the change is not specified)
14. 2-MLCL(16:0/16:0/16:0/0:0) => CL(10:0/15:0/16:0/29:0); catalyst: transacylase Taz1p (CENPK1137D_1833)

References:
PMID 8196651, PMID 7961476, PMID 15210723, PMID 7476212, PMID 8789261, PMID 9169874, PMID 11544256, PMID 8196765, PMID 24374639, PMID 7608137, PMID 1332308, PMID 8972579, PMID 8203164